A KEGG organism pathway
Organism: Nicotiana tabacum (common tobacco) (Eukaryotes > Plants > Eudicots > Nightshade family)
Projected from a reference pathway through KEGG orthologs, so not all of it need apply to this organism.

## Reaction sequence 1
Step 1: ADP => dADP. dADP + Thioredoxin disulfide + H2O <=> Thioredoxin + ADP (R02017, EC 1.17.4.1). Catalysed by ribonucleoside-diphosphate reductase subunit M1: 107770366, 107803584, RNR1b (107807190), 107829206; ribonucleoside-diphosphate reductase subunit M2: 107781035, 107807196.
Step 2: dADP <=> dATP. ATP + dADP <=> ADP + dATP (R01137, EC 2.7.4.6). Catalysed by nucleoside-diphosphate kinase: 107762688, NDPK2 (107768038), 107768706, 107771678, 107776175, 107782115, 107790563, 107805583, 107814371, 107816394, 107817868, 107825581, 107829496.
Step 3: New starting compound: GDP => dGDP. dGDP + Thioredoxin disulfide + H2O <=> GDP + Thioredoxin (R02019, EC 1.17.4.1). Catalysed by ribonucleoside-diphosphate reductase subunit M1: 107770366, 107803584, RNR1b, 107829206; ribonucleoside-diphosphate reductase subunit M2: 107781035, 107807196.
Step 4: dGDP <=> dGTP. ATP + dGDP <=> ADP + dGTP (R01857, EC 2.7.4.6). Catalysed by nucleoside-diphosphate kinase: 107762688, NDPK2, 107768706, 107771678, 107776175, 107782115, 107790563, 107805583, 107814371, 107816394, 107817868, 107825581, 107829496.
Step 5: New starting compound: CDP => dCDP. dCDP + Thioredoxin disulfide + H2O <=> Thioredoxin + CDP (R02024, EC 1.17.4.1). Catalysed by ribonucleoside-diphosphate reductase subunit M1: 107770366, 107803584, RNR1b, 107829206; ribonucleoside-diphosphate reductase subunit M2: 107781035, 107807196.
Step 6: dCDP <=> dCTP. ATP + dCDP <=> ADP + dCTP (R02326, EC 2.7.4.6). Catalysed by nucleoside-diphosphate kinase: 107762688, NDPK2, 107768706, 107771678, 107776175, 107782115, 107790563, 107805583, 107814371, 107816394, 107817868, 107825581, 107829496.
Step 7: New starting compound: UDP <=> dUDP. dUDP + Thioredoxin disulfide + H2O <=> Thioredoxin + UDP (R02018, EC 1.17.4.1). Catalysed by ribonucleoside-diphosphate reductase subunit M1: 107770366, 107803584, RNR1b, 107829206; ribonucleoside-diphosphate reductase subunit M2: 107781035, 107807196.
Step 8: dUDP <=> dUTP. ATP + dUDP <=> ADP + dUTP (R02331, EC 2.7.4.6). Catalysed by nucleoside-diphosphate kinase: 107762688, NDPK2, 107768706, 107771678, 107776175, 107782115, 107790563, 107805583, 107814371, 107816394, 107817868, 107825581, 107829496.

## Reaction sequence 2
Step 1: UDP <=> dUDP. Reaction R02018 (107770366, 107803584, RNR1b, 107829206, 107781035, 107807196), as in step 7 of reaction sequence 1.
Step 2: dUDP <=> dUTP. Reaction R02331 (107762688, NDPK2, 107768706, 107771678, 107776175, 107782115, 107790563, 107805583, 107814371, 107816394, 107817868, 107825581, 107829496), as in step 8 of reaction sequence 1.
Step 3: dUTP => dUMP. dUTP + H2O <=> dUMP + Diphosphate (R02100, EC 3.6.1.23). Catalysed by dUTP diphosphatase: 107759974, 107775275, 107824504, 107824833, 107826005.
Step 4: dUMP => dTMP. dUMP + 5,10-Methylenetetrahydrofolate <=> Dihydrofolate + dTMP (R02101, EC 2.1.1.45). Catalysed by dihydrofolate reductase / thymidylate synthase: 107792811, 107794251.
Step 5: dTMP => dTDP. ATP + dTMP <=> ADP + dTDP (R02094, EC 2.7.4.9). Catalysed by dTMP kinase: 107767328, 107767530, 107768472, 107818071.
Step 6: dTDP <=> dTTP. ATP + dTDP <=> ADP + dTTP (R02093, EC 2.7.4.6). Catalysed by nucleoside-diphosphate kinase: 107762688, NDPK2, 107768706, 107771678, 107776175, 107782115, 107790563, 107805583, 107814371, 107816394, 107817868, 107825581, 107829496.

## Reaction sequence 3
Step 1: IMP => Xanthosine 5'-phosphate. IMP + NAD+ + H2O <=> Xanthosine 5'-phosphate + NADH + H+ (R01130, EC 1.1.1.205). Catalysed by IMP dehydrogenase: 107760672, 107775294.
Step 2: Xanthosine 5'-phosphate => GMP. ATP + Xanthosine 5'-phosphate + Ammonia <=> AMP + Diphosphate + GMP (R01230, EC 6.3.5.2). Catalysed by GMP synthase (glutamine-hydrolysing): 107764380, 107818590. Alternatively: ATP + Xanthosine 5'-phosphate + L-Glutamine + H2O <=> AMP + Diphosphate + GMP + L-Glutamate (R01231, EC 6.3.5.2). Catalysed by GMP synthase (glutamine-hydrolysing): 107764380, 107818590.
Step 3: GMP <=> GDP. ATP + GMP <=> ADP + GDP (R00332, EC 2.7.4.8). Catalysed by guanylate kinase: GK-1 (107768356), 107776379, 107792253, 107798050.
Step 4: GDP <=> GTP. ATP + GDP <=> ADP + GTP (R00330, EC 2.7.4.6). Catalysed by nucleoside-diphosphate kinase: 107762688, NDPK2, 107768706, 107771678, 107776175, 107782115, 107790563, 107805583, 107814371, 107816394, 107817868, 107825581, 107829496.

## Reaction sequence 4
Step 1: UMP <=> UDP. ATP + UMP <=> ADP + UDP (R00158, EC 2.7.4.14, 2.7.4.22). Catalysed by uridylate kinase: 107796242, 107811021; UMP-CMP kinase: 107778492, 107779924, 107812008, 107815536, 107830661, 107831858.
Step 2: UDP <=> UTP. ATP + UDP <=> ADP + UTP (R00156, EC 2.7.4.6). Catalysed by nucleoside-diphosphate kinase: 107762688, NDPK2, 107768706, 107771678, 107776175, 107782115, 107790563, 107805583, 107814371, 107816394, 107817868, 107825581, 107829496.
Step 3: UTP => CTP. ATP + UTP + Ammonia <=> ADP + Orthophosphate + CTP (R00571, EC 6.3.4.2). Catalysed by CTP synthase: 107766820, 107782029, 107783332, 107784950, 107790774, 107794383, 107805414, 107823440. Alternatively: ATP + UTP + L-Glutamine + H2O <=> ADP + Orthophosphate + CTP + L-Glutamate (R00573, EC 6.3.4.2). Catalysed by CTP synthase: 107766820, 107782029, 107783332, 107784950, 107790774, 107794383, 107805414, 107823440.
Step 4: CTP <=> CDP. ATP + CDP <=> ADP + CTP (R00570, EC 2.7.4.6). Catalysed by nucleoside-diphosphate kinase: 107762688, NDPK2, 107768706, 107771678, 107776175, 107782115, 107790563, 107805583, 107814371, 107816394, 107817868, 107825581, 107829496.

## Reaction sequence 5
Step 1: IMP => N6-(1,2-Dicarboxyethyl)-AMP. GTP + IMP + L-Aspartate <=> GDP + Orthophosphate + N6-(1,2-Dicarboxyethyl)-AMP (R01135, EC 6.3.4.4). Catalysed by adenylosuccinate synthase: 107762705, 107766315, 107788158, AMPSase (107819886).
Step 2: N6-(1,2-Dicarboxyethyl)-AMP => AMP. N6-(1,2-Dicarboxyethyl)-AMP <=> Fumarate + AMP (R01083, EC 4.3.2.2). Catalysed by adenylosuccinate lyase: 107773133, 107788150, purB (107797212), 107810797.
Step 3: AMP <=> ADP. ATP + AMP <=> 2 ADP (R00127, EC 2.7.4.3). Catalysed by adenylate kinase: 107762502, 107770764, 107772238, 107778794, 107784862, 107798713, 107800414, 107804652, 107805011, 107805684, 107805894, 107806756, 107809513, 107815755, 107826177, 107831281, 107831765; adenylate kinase: 107773218, 107811334.
Step 4: ADP <=> ATP. ATP + NDP <=> ADP + Nucleoside triphosphate (R00331, EC 2.7.4.6). Catalysed by nucleoside-diphosphate kinase: 107762688, NDPK2, 107768706, 107771678, 107776175, 107782115, 107790563, 107805583, 107814371, 107816394, 107817868, 107825581, 107829496.

## Reaction sequence 6 (genes listed for only part of it)
Step 1: AMP => IMP. AMP + H2O <=> IMP + Ammonia (R00181, EC 3.5.4.6). Catalysed by AMP deaminase: 107782250, 107789715, 107795991, 107809706.
Step 2: IMP => Inosine. IMP + H2O <=> Inosine + Orthophosphate (R01126, EC 3.1.3.5). Catalysed by 5'/3'-nucleotidase: 107785519, 107786271, 107799132, 107800420, 107819473, 107822872, 107825669, 107827844.
Step 3: From the substrate of step 1: AMP => Adenosine. AMP + H2O <=> Adenosine + Orthophosphate (R00183, EC 3.1.3.5). Catalysed by 5'/3'-nucleotidase: 107785519, 107786271, 107799132, 107800420, 107819473, 107822872, 107825669, 107827844.
Step 4: Adenosine => Inosine. Reaction R01560. No gene is listed for this step.
Step 5: Inosine <=> Hypoxanthine. Reaction R01863. No gene is listed for this step.
Step 6: Hypoxanthine => Xanthine. Hypoxanthine + NAD+ + H2O <=> Xanthine + NADH + H+ (R01768, EC 1.17.1.4). Catalysed by xanthine dehydrogenase/oxidase: 107762161, 107795439. Alternatively: Hypoxanthine + Oxygen + H2O <=> Xanthine + Hydrogen peroxide (R01769, EC 1.17.3.2). Catalysed by xanthine dehydrogenase/oxidase: 107762161, 107795439.
Step 7: Xanthine => Urate. Xanthine + NAD+ + H2O <=> Urate + NADH + H+ (R02103, EC 1.17.1.4). Catalysed by xanthine dehydrogenase/oxidase: 107762161, 107795439. Alternatively: Xanthine + H2O + Oxygen <=> Urate + Hydrogen peroxide (R02107, EC 1.17.3.2). Catalysed by xanthine dehydrogenase/oxidase: 107762161, 107795439.

## Further reactions
* GMP => Guanosine. GMP + H2O <=> Guanosine + Orthophosphate (R01227, EC 3.1.3.5). Catalysed by 5'/3'-nucleotidase: 107785519, 107786271, 107799132, 107800420, 107819473, 107822872, 107825669, 107827844.
* ADP => AMP. ADP + H2O <=> AMP + Orthophosphate (R00122, EC 3.6.1.5). Catalysed by apyrase: 107771380, 107815554; apyrase: 107764352, 107769955, APY1 (107771917), 107774476, 107783879, 107786853, 107798219, 107817214.
* Adenine <=> AMP. AMP + Diphosphate <=> Adenine + 5-Phospho-alpha-D-ribose 1-diphosphate (R00190, EC 2.4.2.7). Catalysed by adenine phosphoribosyltransferase: 107759759, 107764026, 107764701, 107775793, 107784710, 107787030, 107789307.
* Hypoxanthine => IMP. IMP + Diphosphate <=> Hypoxanthine + 5-Phospho-alpha-D-ribose 1-diphosphate (R01132, EC 2.4.2.8). Catalysed by hypoxanthine phosphoribosyltransferase: 107768980, 107811442.
* GDP => GMP. GDP + H2O <=> GMP + Orthophosphate (R00328, EC 3.6.1.5). Catalysed by apyrase: 107771380, 107815554; apyrase: 107764352, 107769955, APY1, 107774476, 107783879, 107786853, 107798219, 107817214.
* dGMP => Deoxyguanosine. dGMP + H2O <=> Deoxyguanosine + Orthophosphate (R01968, EC 3.1.3.5, 3.1.3.89). Catalysed by 5'/3'-nucleotidase: 107785519, 107786271, 107799132, 107800420, 107819473, 107822872, 107825669, 107827844; 5'-deoxynucleotidase: 107762621, 107800937, 107814067, 107817745, 107832532.
* Guanine => GMP. GMP + Diphosphate <=> Guanine + 5-Phospho-alpha-D-ribose 1-diphosphate (R01229, EC 2.4.2.8). Catalysed by hypoxanthine phosphoribosyltransferase: 107768980, 107811442.
* dGMP <=> dGDP. ATP + dGMP <=> ADP + dGDP (R02090, EC 2.7.4.8). Catalysed by guanylate kinase: GK-1, 107776379, 107792253, 107798050.
* CDP => CMP. CDP + H2O <=> CMP + Orthophosphate (R00514, EC 3.6.1.5). Catalysed by apyrase: 107771380, 107815554; apyrase: 107764352, 107769955, APY1, 107774476, 107783879, 107786853, 107798219, 107817214.
* Uracil => UMP. UMP + Diphosphate <=> Uracil + 5-Phospho-alpha-D-ribose 1-diphosphate (R00966, EC 2.4.2.9). Catalysed by uracil phosphoribosyltransferase: UPRTase (107787906), 107817808, 107827713.
* UMP => Uridine. UMP + H2O <=> Uridine + Orthophosphate (R00963, EC 3.1.3.5). Catalysed by 5'/3'-nucleotidase: 107785519, 107786271, 107799132, 107800420, 107819473, 107822872, 107825669, 107827844.
* Uridine => UMP. ATP + Uridine <=> ADP + UMP (R00964, EC 2.7.1.48). Catalysed by uridine kinase: 107778619, 107780921, 107781799, 107784213, 107788651, 107790135, C365 (107792317), 107792772, 107806148, 107812662, 107816974, 107820974, 107821621.
* Uridine => UMP. GTP + Uridine <=> GDP + UMP (R00968, EC 2.7.1.48). Catalysed by uridine kinase: 107778619, 107780921, 107781799, 107784213, 107788651, 107790135, C365, 107792772, 107806148, 107812662, 107816974, 107820974, 107821621.
* Uridine => Uracil. Uridine + H2O <=> Uracil + D-Ribose (R01080, EC 3.2.2.3). Catalysed by uridine nucleosidase: 107760420, 107812569, 107821050, 107829326, 107829476.
* CMP => Cytidine. CMP + H2O <=> Cytidine + Orthophosphate (R00511, EC 3.1.3.5, 3.1.3.91). Catalysed by 5'/3'-nucleotidase: 107785519, 107786271, 107799132, 107800420, 107819473, 107822872, 107825669, 107827844; 7-methylguanosine nucleotidase: 107802662, 107825387.
* Cytidine => CMP. ATP + Cytidine <=> ADP + CMP (R00513, EC 2.7.1.48). Catalysed by uridine kinase: 107778619, 107780921, 107781799, 107784213, 107788651, 107790135, C365, 107792772, 107806148, 107812662, 107816974, 107820974, 107821621.
* CMP <=> CDP. ATP + CMP <=> ADP + CDP (R00512, EC 2.7.4.14). Catalysed by UMP-CMP kinase: 107778492, 107779924, 107812008, 107815536, 107830661, 107831858.
* Cytidine => CMP. GTP + Cytidine <=> GDP + CMP (R00517, EC 2.7.1.48). Catalysed by uridine kinase: 107778619, 107780921, 107781799, 107784213, 107788651, 107790135, C365, 107792772, 107806148, 107812662, 107816974, 107820974, 107821621.
* Cytidine => Uridine. Cytidine + H2O <=> Uridine + Ammonia (R01878, EC 3.5.4.5). Catalysed by cytidine deaminase: 107790942, 107821611, 107823643.
* dCTP => dCMP. dCTP + H2O <=> dCMP + Diphosphate (R01668, EC 3.6.1.12). Catalysed by dCTP diphosphatase: 107765557, 107766741, 107788382, 107792941, 107804914, 107804932, 107819551, 107831666.
* dCMP => dUMP. dCMP + H2O <=> dUMP + Ammonia (R01663, EC 3.5.4.12). Catalysed by dCMP deaminase: 107792164, 107814907.
* dUMP => dUDP. ATP + dUMP <=> ADP + dUDP (R02098, EC 2.7.4.9). Catalysed by dTMP kinase: 107767328, 107767530, 107768472, 107818071.
* dUMP => Deoxyuridine. dUMP + H2O <=> Deoxyuridine + Orthophosphate (R02102, EC 3.1.3.5, 3.1.3.89). Catalysed by 5'/3'-nucleotidase: 107785519, 107786271, 107799132, 107800420, 107819473, 107822872, 107825669, 107827844; 5'-deoxynucleotidase: 107762621, 107800937, 107814067, 107817745, 107832532.
* Deoxyuridine => dUMP. ATP + Deoxyuridine <=> ADP + dUMP (R02099, EC 2.7.1.21). Catalysed by thymidine kinase: 107762488, 107769449, 107789082, 107804836, 107807865, 107820953.
* dCMP => Deoxycytidine. dCMP + H2O <=> Deoxycytidine + Orthophosphate (R01664, EC 3.1.3.5, 3.1.3.89). Catalysed by 5'/3'-nucleotidase: 107785519, 107786271, 107799132, 107800420, 107819473, 107822872, 107825669, 107827844; 5'-deoxynucleotidase: 107762621, 107800937, 107814067, 107817745, 107832532.
* dCMP <=> dCDP. ATP + dCMP <=> ADP + dCDP (R01665, EC 2.7.4.14). Catalysed by UMP-CMP kinase: 107778492, 107779924, 107812008, 107815536, 107830661, 107831858.
* Deoxycytidine => Deoxyuridine. Deoxycytidine + H2O <=> Deoxyuridine + Ammonia (R02485, EC 3.5.4.5). Catalysed by cytidine deaminase: 107790942, 107821611, 107823643.
* dTMP => Thymidine. dTMP + H2O <=> Thymidine + Orthophosphate (R01569, EC 3.1.3.5, 3.1.3.89). Catalysed by 5'/3'-nucleotidase: 107785519, 107786271, 107799132, 107800420, 107819473, 107822872, 107825669, 107827844; 5'-deoxynucleotidase: 107762621, 107800937, 107814067, 107817745, 107832532.
* Thymidine => dTMP. ATP + Thymidine <=> ADP + dTMP (R01567, EC 2.7.1.21). Catalysed by thymidine kinase: 107762488, 107769449, 107789082, 107804836, 107807865, 107820953.
* dTDP => dTMP. dTDP + H2O <=> dTMP + Orthophosphate (R02092, EC 3.6.1.5). Catalysed by apyrase: 107771380, 107815554; apyrase: 107764352, 107769955, APY1, 107774476, 107783879, 107786853, 107798219, 107817214.
* dTTP => dTDP. dTTP + H2O <=> dTDP + Orthophosphate (R02095, EC 3.6.1.5). Catalysed by apyrase: 107771380, 107815554; apyrase: 107764352, 107769955, APY1, 107774476, 107783879, 107786853, 107798219, 107817214.
* dTTP => dTMP. dTTP + H2O <=> dTMP + Diphosphate (R11323, EC 3.6.1.9). Catalysed by ectonucleotide pyrophosphatase/phosphodiesterase family member 1/3: 107800907, 107819665.
* Adenosine <=> AMP. ATP + Adenosine <=> ADP + AMP (R00185, EC 2.7.1.20). Catalysed by adenosine kinase: 107786763, 107790330, 107806529, 107831395.
* Xanthine => Xanthosine 5'-phosphate. Xanthosine 5'-phosphate + Diphosphate <=> Xanthine + 5-Phospho-alpha-D-ribose 1-diphosphate (R02142, EC 2.4.2.8). Catalysed by hypoxanthine phosphoribosyltransferase: 107768980, 107811442.
* Xanthosine 5'-phosphate => Xanthosine. Xanthosine 5'-phosphate + H2O <=> Xanthosine + Orthophosphate (R02719, EC 3.1.3.5). Catalysed by 5'/3'-nucleotidase: 107785519, 107786271, 107799132, 107800420, 107819473, 107822872, 107825669, 107827844.
* ATP => ADP. ATP + H2O <=> ADP + Orthophosphate (R00086, EC 3.6.1.15, 3.6.1.5). Catalysed by apyrase: 107771380, 107815554; nucleoside-triphosphatase: 107767997, 107781189; apyrase: 107764352, 107769955, APY1, 107774476, 107783879, 107786853, 107798219, 107817214.
* ATP => AMP. ATP + H2O <=> AMP + Diphosphate (R00087, EC 3.6.1.9). Catalysed by ectonucleotide pyrophosphatase/phosphodiesterase family member 1/3: 107800907, 107819665.
* GTP => GDP. GTP + H2O <=> GDP + Orthophosphate (R00335, EC 3.6.1.5). Catalysed by apyrase: 107771380, 107815554; apyrase: 107764352, 107769955, APY1, 107774476, 107783879, 107786853, 107798219, 107817214.
* GTP => GMP. GTP + H2O <=> GMP + Diphosphate (R00426, EC 3.6.1.9). Catalysed by ectonucleotide pyrophosphatase/phosphodiesterase family member 1/3: 107800907, 107819665.
* UTP => UDP. UTP + H2O <=> UDP + Orthophosphate (R00159, EC 3.6.1.5). Catalysed by apyrase: 107771380, 107815554; apyrase: 107764352, 107769955, APY1, 107774476, 107783879, 107786853, 107798219, 107817214.
* UTP => UMP. UTP + H2O <=> UMP + Diphosphate (R00662, EC 3.6.1.9). Catalysed by ectonucleotide pyrophosphatase/phosphodiesterase family member 1/3: 107800907, 107819665.
* CTP => CMP. CTP + H2O <=> CMP + Diphosphate (R00515, EC 3.6.1.9). Catalysed by ectonucleotide pyrophosphatase/phosphodiesterase family member 1/3: 107800907, 107819665.
* CTP => CDP. CTP + H2O <=> CDP + Orthophosphate (R00569, EC 3.6.1.5). Catalysed by apyrase: 107771380, 107815554; apyrase: 107764352, 107769955, APY1, 107774476, 107783879, 107786853, 107798219, 107817214.
* XTP => Xanthosine 5'-phosphate. XTP + H2O <=> Xanthosine 5'-phosphate + Diphosphate (R02720, EC 3.6.1.66). Catalysed by XTP/dITP diphosphohydrolase: 107767540, 107783471, 107827163.
* dIDP <=> dITP. ATP + dIDP <=> ADP + dITP (R03530, EC 2.7.4.6). Catalysed by nucleoside-diphosphate kinase: 107762688, NDPK2, 107768706, 107771678, 107776175, 107782115, 107790563, 107805583, 107814371, 107816394, 107817868, 107825581, 107829496.
* dITP => 2'-Deoxyinosine 5'-phosphate. dITP + H2O <=> 2'-Deoxyinosine 5'-phosphate + Diphosphate (R03531, EC 3.6.1.66). Catalysed by XTP/dITP diphosphohydrolase: 107767540, 107783471, 107827163.
* 2'-Deoxyinosine 5'-phosphate => Deoxyinosine. 2'-Deoxyinosine 5'-phosphate + H2O <=> Deoxyinosine + Orthophosphate (R12958, EC 3.1.3.5, 3.1.3.89). Catalysed by 5'/3'-nucleotidase: 107785519, 107786271, 107799132, 107800420, 107819473, 107822872, 107825669, 107827844; 5'-deoxynucleotidase: 107762621, 107800937, 107814067, 107817745, 107832532.
* ITP => IDP. ITP + H2O <=> IDP + Orthophosphate (R00719, EC 3.6.1.5). Catalysed by apyrase: 107771380, 107815554; apyrase: 107764352, 107769955, APY1, 107774476, 107783879, 107786853, 107798219, 107817214.
* IDP <=> ITP. ATP + IDP <=> ADP + ITP (R00722, EC 2.7.4.6). Catalysed by nucleoside-diphosphate kinase: 107762688, NDPK2, 107768706, 107771678, 107776175, 107782115, 107790563, 107805583, 107814371, 107816394, 107817868, 107825581, 107829496.
* IDP => IMP. IDP + H2O <=> IMP + Orthophosphate (R00961, EC 3.6.1.5). Catalysed by apyrase: 107771380, 107815554; apyrase: 107764352, 107769955, APY1, 107774476, 107783879, 107786853, 107798219, 107817214.
* dAMP <=> dADP. ATP + dAMP <=> ADP + dADP (R01547, EC 2.7.4.3). Catalysed by adenylate kinase: 107762502, 107770764, 107772238, 107778794, 107784862, 107798713, 107800414, 107804652, 107805011, 107805684, 107805894, 107806756, 107809513, 107815755, 107826177, 107831281, 107831765; adenylate kinase: 107773218, 107811334.
* dAMP => Deoxyadenosine. dAMP + H2O <=> Deoxyadenosine + Orthophosphate (R02088, EC 3.1.3.5, 3.1.3.89). Catalysed by 5'/3'-nucleotidase: 107785519, 107786271, 107799132, 107800420, 107819473, 107822872, 107825669, 107827844; 5'-deoxynucleotidase: 107762621, 107800937, 107814067, 107817745, 107832532.

The pathway described above: Nucleotide metabolism - Nicotiana tabacum (common tobacco)
KEGG pathway nta01232
Class: Pathway map

## Modules complete in this genome
* Adenine ribonucleotide biosynthesis, IMP => ADP,ATP (M00049)
* Guanine ribonucleotide biosynthesis, IMP => GDP,GTP (M00050)
* Pyrimidine ribonucleotide biosynthesis, UMP => UDP/UTP,CDP/CTP (M00052)
* Deoxyribonucleotide biosynthesis, ADP/GDP/CDP/UDP => dATP/dGTP/dCTP/dUTP (M00053)
* Pyrimidine deoxyribonucleotide biosynthesis, UDP => dTTP (M00938)
